1155766.14 (emmamglass/PATHGENN): Histidine metabolism
Organism: Enterococcus faecium Aus0004
3 reactions and 3 genes.
The model file names no subsystems; reactions are grouped by the subsystem or pathway that their identifiers have in BiGG, VMH, KEGG or MetaCyc, so a group may be only a fragment of its pathway.
Gene identifiers with a prefix, such as efc:EFAU004_00869, appear to be sequence matches in KEGG and can belong to other species.

1. HISTIDPHOS-RXN (rxn30698_c), EC 3.1.3.15
   L-histidinol-phosphate + H2O -> L-Histidinol + Phosphate  (cytosol)
   Genes: efc:EFAU004_00869 or efc:EFAU004_00302

2. Histidinol dehydrogenase (rxn19896_c), EC 1.1.1.23
   NAD + L-Histidinol <-> NADH + H+ + L-Histidinal  (cytosol)
   Genes: bcv:Bcav_2396

3. Histidinal dehydrogenase (rxn19892_c), EC 1.1.1.23
   L-Histidinal + H2O + NAD <-> L-Histidine + NADH + 2 H+  (cytosol)
   Genes: bcv:Bcav_2396